Reactions with no subsystem in Lactobacillus delbrueckii subsp. bulgaricus ATCC 11842
Subsystem of AGORA 1.03 Lactobacillus delbrueckii subsp. bulgaricus ATCC 11842, a genome-scale metabolic model of Lactobacillus delbrueckii subsp. bulgaricus ATCC 11842. It holds 5 reactions and 9 genes.

- ADP [cytosol] + 4 H+ [extracellular space] + phosphate [cytosol] → ATP [cytosol] + H2O [cytosol] + 3 H+ [cytosol]. ATP synthase (four protons for one ATP), encoded by 390333.10.peg.657 and 390333.10.peg.659 and 390333.10.peg.658 and 390333.10.peg.662 and 390333.10.peg.661 and 390333.10.peg.660 and 390333.10.peg.656 and 390333.10.peg.663.
- H+ + Menaquinone 8 + NADH → Menaquinol 8 + NAD+ in the cytosol. NADH dehydrogenase (menaquinone-8 & 0 protons), encoded by 390333.10.peg.1877.
- H+ + NADH + Ubiquinone-8 → NAD+ + Ubiquinol-8 in the cytosol. NADH dehydrogenase (ubiquinone-8 ), encoded by 390333.10.peg.1877.
- 2-Demethylmenaquinone 8 + H+ + NADH → 2-Demethylmenaquinol 8 + NAD+ in the cytosol. NADH dehydrogenase (demethylmenaquinone-8 & 0 protons), encoded by 390333.10.peg.1877.
- 0.0079397 10-Formyltetrahydrofolate + 0.0079397 2-Demethylmenaquinone 8 + 0.0079397 5-Methyltetrahydrofolate + 0.0079397 acyl carrier protein + 0.0018061 Peptidoglycan polymer (n subunits) + 0.0079397 Adenosylcobalamin + 0.0018061 Anteisoheptadecanoyllipoteichoic acid (n=24), linked, unsubstituted + 0.0018061 Anteisoheptadecanoyllipoteichoic acid (n=24), linked, N-acetyl-D-glucosamine + 0.0018061 Anteisoheptadecanoyllipoteichoic acid (n=24), linked, D-alanine substituted + 0.0018061 Anteisoheptadecanoyllipoteichoic acid (n=24), linked, glucose substituted + 0.26756 L-alanine + 0.0079397 S-Adenosyl-L-methionine + 0.1934 L-argininium(1+) + 0.14833 L-asparagine + 0.14833 L-aspartate(1-) + 41.2914 ATP + 0.0079397 calcium(2+) + 0.0079397 Chloride + 0.0085871 cardiolipin (tetraoctadecanoyl, n-C18:0) + 0.0085871 cardiolipin (14-methyl-hexadecanoyl, anteiso-C17) + 0.0085871 cardiolipin (15-methyl-hexadecanoyl, iso-C17) + 0.0079397 CoA + 0.0079397 Co2+ + 0.026124 CTP + 0.0079397 Cu2+ + 0.056954 L-cysteine + 0.013437 dATP + 0.013437 dCTP + 0.013437 dGTP + DNA replication + 0.013437 dTTP + 0.0079397 FAD + 0.0079397 Fe2+ + 0.0079397 Fe3+ + 0.26101 L-glutamine + 0.26101 L-glutamate(1-) + 0.40933 Glycine + 0.0018061 glycerol teichoic acid (n=45), linked, unsubstituted + 0.0018061 glycerol teichoic acid (n=45), linked, D-ala substituted + 0.0018061 glycerol teichoic acid (n=45), linked, glucose substituted + 0.0079397 Reduced glutathione + 0.042403 GTP + 37.16 H2O + 0.081948 L-histidine + 0.0018061 Isoheptadecanoyllipoteichoic acid (n=24), linked, unsubstituted + 0.0018061 Isoheptadecanoyllipoteichoic acid (n=24), linked, N-acetyl-D-glucosamine + 0.0018061 Isoheptadecanoyllipoteichoic acid (n=24), linked, D-alanine substituted + 0.0018061 Isoheptadecanoyllipoteichoic acid (n=24), linked, glucose substituted + 0.27043 L-isoleucine + 0.0079397 potassium + 0.34746 L-leucine + 0.3237 L-lysinium(1+) + 0.1135 L-methionine + 0.0079397 magnesium + 0.0079397 Mn2+ + 0.0079397 Menaquinone 8 + 0.0079397 NAD+ + 0.0079397 NADP+ + 0.0085871 phosphatidylethanolamine (dioctadecanoyl, n-C18:0) + 0.0085871 Phosphatidylethanolamine (14-methyl-hexadecanoyl, anteiso-C17) + 0.0085871 Phosphatidylethanolamine (15-methyl-hexadecanoyl, iso-C17) + 0.0085871 Phosphatidylglycerol (dioctadecanoyl, n-C18:0) + 0.0085871 Phosphatidylglycerol (14-methyl-hexadecanoyl, anteiso-C17) + 0.0085871 Phosphatidylglycerol (15-methyl-hexadecanoyl, iso-C17) + 0.17619 L-phenylalanine + 0.0079397 Protoheme + 0.16103 L-proline + Protein biosynthesis + 0.0079397 Putrescine + 0.0079397 Pyridoxal 5-phosphate + 0.0079397 Ubiquinone-8 + 0.0079397 Riboflavin + RNA transcription + 0.21675 L-serine + 0.0079397 Siroheme + 0.0079397 sulfate + 0.0079397 Spermidine + 0.0018061 Stearoyllipoteichoic acid (n=24), linked, unsubstituted + 0.0018061 Stearoyllipoteichoic acid (n=24), linked, N-acetyl-D-glucosamine + 0.0018061 Stearoyllipoteichoic acid (n=24), linked, D-alanine substituted + 0.0018061 Stearoyllipoteichoic acid (n=24), linked, glucose substituted + 0.0018061 minor teichoic acid (acetylgalactosamine glucose phosphate, n=30) + 0.0079397 5,6,7,8-Tetrahydrofolate + 0.0079397 Thiamine diphosphate + 0.18684 L-threonine + 0.054496 L-tryptophan + 0.11104 L-tyrosine + 0.0018061 Undecaprenyl diphosphate + 0.028225 UTP + 0.30772 L-valine + 0.0079397 Zinc → 0.0072242 Peptidoglycan polymer (n-1 subunits) + 41.257 ADP + 0.0079397 apoprotein + Produced biomass + 0.0079397 Cobinamide + 0.0079397 5,6-Dimethylbenzimidazole + 41.257 H+ + 41.2491 phosphate + 0.18489 Diphosphate in the cytosol. biomass205, no gene assigned.